One subsystem of output_pathwaytools_UTI89 (PaulineGHG/aucomana), a genome-scale metabolic model of an organism or community that the file does not name: 4 reactions and 7 genes.

reaction | equation | compartment | EC | gene rule | PMID
putative conserved protein | (R)-methylmalonyl-CoA <=> succinyl-CoA | cytosol | - | UTI89_C3303 | -
carnitine operon protein CaiE | hydrogencarbonate + H+ <=> CO2 + H2O | cytosol | - | (UTI89_C0139) or (UTI89_C0041) or (UTI89_C1400) | -
acetyl CoA carboxylase, biotin carboxylase subunit | a [biotin carboxyl-carrier-protein dimer]-N6-biotinyl-L-lysine + hydrogencarbonate + ATP => phosphate + a [carboxyl-carrier protein dimer]-N6-carboxybiotinyl-L-lysine + ADP + H+ | cytosol | - | UTI89_C3689 | -
acetyl-CoA carboxylase, carboxytransferase component, alpha subunit | acetyl-CoA + a [carboxyl-carrier protein dimer]-N6-carboxybiotinyl-L-lysine => malonyl-CoA + a [biotin carboxyl-carrier-protein dimer]-N6-biotinyl-L-lysine | cytosol | - | (UTI89_C2601) or (UTI89_C0200) | -

Subsystem: 3-hydroxypropanoate cycle